modelPP_Inulinase (edkerk/pcSecYeastSpecies): Reactions with no subsystem (part 35 of 128)
Organism: Komagataella phaffii GS115
18092 reactions and 849 genes.

5960. PAS chr2-2 0266 ERAD sec Dsk2p Rad23p Uba1p complex (PAS_chr2-2_0266_ERAD7C_sec_Dsk2p_Rad23p_Uba1p_complex)
   PAS_chr2-2_0266_misf_G6 → PAS_chr2-2_0266_misfolding  (cytoplasm)

5961. PAS_chr2-2_0266_degradation_misfolding_c
   PAS_chr2-2_0266_misfolding → PAS_chr2-2_0266_subunit  (cytoplasm)

5962. r_PAS_chr2-2_0266_subunit_degradation
   68 H2O + 68 ATP + PAS_chr2-2_0266_subunit → 68 H+ + 68 Phosphate + L-Glutamine + 68 ADP + 2 L-Methionine + 4 L-Serine + 4 L-Alanine + L-Aspartate + 6 Glycine + 2 L-Asparagine + 3 L-Arginine + 6 L-Phenylalanine + 3 L-Lysine + 3 L-Tyrosine + L-Cysteine + 3 L-Leucine + 2 L-Histidine + 5 L-Valine + 5 L-Proline + 3 L-Isoleucine  (cytoplasm)

5963. PAS_chr2-2_0266_COPII_TransM_ERGL1B_sec_Sec12p_Sar1p_Sec23p_Sec24p_Bet1p_Bos1p_complex Pre budding complex forming for soluble proteins (PAS_chr2-2_0266_COPII_TransM_ERGL1B_sec_Sec12p_Sar1p_Sec23p_Sec24p_Bet1p_Bos1p_complex)
   H2O + GTP + PAS_chr2-2_0266 → Phosphate + H+ + GDP + PAS_chr2-2_0266_COP_coated  (endoplasmic reticulum)

5964. PAS_chr2-2_0266_COPII_TransM_ERGL1B_sec_Sec12p_Sar1p_Shl23p_Lst1p_Bet1p_Bos1p_complex Pre budding complex forming for soluble proteins (PAS_chr2-2_0266_COPII_TransM_ERGL1B_sec_Sec12p_Sar1p_Shl23p_Lst1p_Bet1p_Bos1p_complex)
   H2O + GTP + PAS_chr2-2_0266 → Phosphate + H+ + GDP + PAS_chr2-2_0266_COP_coated  (endoplasmic reticulum)

5965. PAS_chr2-2_0266 Mature (PAS_chr2-2_0266_Mature)
   PAS_chr2-2_0266 → PAS_chr2-2_0266_mature  (Golgi)

5966. PAS_chr2-2_0272 folding into p (PAS_chr2-2_0272_folding_p)
   PAS_chr2-2_0272_peptide → PAS_chr2-2_0272_folding  (peroxisome)

5967. PAS_chr2-2_0272 Misfolding (PAS_chr2-2_0272_misfold_p)
   PAS_chr2-2_0272_folding → PAS_chr2-2_0272_misfolding  (peroxisome)

5968. PAS_chr2-2_0272 Misfolding (PAS_chr2-2_0272_degradation_misfolding_p)
   PAS_chr2-2_0272_misfolding → PAS_chr2-2_0272_subunit  (peroxisome)

5969. PAS_chr2-2_0276 folding into vm (PAS_chr2-2_0276_folding_vm)
   PAS_chr2-2_0276_peptide → PAS_chr2-2_0276_folding  (vacuolar membrane)

5970. PAS_chr2-2_0276 Misfolding (PAS_chr2-2_0276_misfold_vm)
   PAS_chr2-2_0276_folding → PAS_chr2-2_0276_misfolding  (vacuolar membrane)

5971. PAS_chr2-2_0276 Misfolding (PAS_chr2-2_0276_degradation_misfolding_vm)
   PAS_chr2-2_0276_misfolding → PAS_chr2-2_0276_subunit  (vacuolar membrane)

5972. PAS_chr2-2_0278 folding into m (PAS_chr2-2_0278_folding_m)
   PAS_chr2-2_0278_peptide → PAS_chr2-2_0278_folding  (mitochondrion)

5973. PAS_chr2-2_0278 Misfolding (PAS_chr2-2_0278_misfold_m)
   PAS_chr2-2_0278_folding → PAS_chr2-2_0278_misfolding  (mitochondrion)

5974. PAS_chr2-2_0278 Misfolding (PAS_chr2-2_0278_degradation_misfolding_m)
   PAS_chr2-2_0278_misfolding → PAS_chr2-2_0278_subunit  (mitochondrion)

5975. PAS_chr2-2_0279 folding into p (PAS_chr2-2_0279_folding_p)
   PAS_chr2-2_0279_peptide → PAS_chr2-2_0279_folding  (peroxisome)

5976. PAS_chr2-2_0279 Misfolding (PAS_chr2-2_0279_misfold_p)
   PAS_chr2-2_0279_folding → PAS_chr2-2_0279_misfolding  (peroxisome)

5977. PAS_chr2-2_0279 Misfolding (PAS_chr2-2_0279_degradation_misfolding_p)
   PAS_chr2-2_0279_misfolding → PAS_chr2-2_0279_subunit  (peroxisome)

5978. PAS_chr2-2_0283 folding into m (PAS_chr2-2_0283_folding_m)
   PAS_chr2-2_0283_peptide → PAS_chr2-2_0283_folding  (mitochondrion)

5979. PAS_chr2-2_0283 Misfolding (PAS_chr2-2_0283_misfold_m)
   PAS_chr2-2_0283_folding → PAS_chr2-2_0283_misfolding  (mitochondrion)

5980. PAS_chr2-2_0283 Misfolding (PAS_chr2-2_0283_degradation_misfolding_m)
   PAS_chr2-2_0283_misfolding → PAS_chr2-2_0283_subunit  (mitochondrion)

5981. PAS_chr2-2_0286_degradation_misfolding_c
   PAS_chr2-2_0286_misfolding → PAS_chr2-2_0286_subunit  (cytoplasm)

5982. r_PAS_chr2-2_0286_subunit_degradation
   968 H2O + 968 ATP + PAS_chr2-2_0286_subunit → 968 H+ + 968 Phosphate + 20 L-Glutamine + 41 L-Glutamate + 968 ADP + 16 L-Methionine + 59 L-Serine + 45 L-Alanine + 35 L-Aspartate + 36 Glycine + 38 L-Asparagine + 36 L-Arginine + 18 L-Tryptophan + 36 L-Phenylalanine + 53 L-Lysine + 32 L-Tyrosine + 36 L-Threonine + 16 L-Cysteine + 82 L-Leucine + 16 L-Histidine + 51 L-Valine + 36 L-Proline + 44 L-Isoleucine  (cytoplasm)

5983. PAS chr2-2 0286 M8 GLNG Golgi N linked glycosylation I sec Och1p complex (PAS_chr2-2_0286_GLNG_Golgi_N_linked_glycosylation_I_sec_Och1p_complex)
   GDP-D-mannose + PAS_chr2-2_0286_M8 → GDP + PAS_chr2-2_0286_M8_GNG_G1  (Golgi)

5984. PAS chr2-2 0286 M8 GLNG Golgi N linked glycosylation II sec MPOLI complex (PAS_chr2-2_0286_GLNG_Golgi_N_linked_glycosylation_II_sec_MPOLI_complex)
   1.8 GDP-D-mannose + PAS_chr2-2_0286_M8_GNG_G1 → 1.8 GDP + PAS_chr2-2_0286_M8_GNG_G2  (Golgi)

5985. PAS chr2-2 0286 M8 GLNG Golgi N linked glycosylation III sec MPoLII complex (PAS_chr2-2_0286_GLNG_Golgi_N_linked_glycosylation_III_sec_MPoLII_complex)
   6 GDP-D-mannose + PAS_chr2-2_0286_M8_GNG_G2 → 6 GDP + PAS_chr2-2_0286_M8_GNG_G3  (Golgi)

5986. PAS chr2-2 0286 M8 GLNG Golgi N linked glycosylation II sec Mnn2pA complex (PAS_chr2-2_0286_GLNG_Golgi_N_linked_glycosylation_II_sec_Mnn2pA_complex)
   0.2 GDP-D-mannose + PAS_chr2-2_0286_M8_GNG_G3 → 0.2 GDP + PAS_chr2-2_0286_M8_GNG_G4  (Golgi)

5987. PAS_chr2-2_0286_M8_GNG_G4 Mature (PAS_chr2-2_0286_Mature)
   PAS_chr2-2_0286_M8_GNG_G4 → PAS_chr2-2_0286_M8_GNG_G4_mature  (Golgi)

5988. PAS chr2-2 0286 M8 GLNG Golgi N linked glycosylation II sec Mnn2pB complex (PAS_chr2-2_0286_GLNG_Golgi_N_linked_glycosylation_II_sec_Mnn2pB_complex)
   0.2 GDP-D-mannose + PAS_chr2-2_0286_M8_GNG_G3 → 0.2 GDP + PAS_chr2-2_0286_M8_GNG_G4  (Golgi)

5989. PAS chr2-2 0286 M8 GLNG Golgi N linked glycosylation II sec Mnn2pC complex (PAS_chr2-2_0286_GLNG_Golgi_N_linked_glycosylation_II_sec_Mnn2pC_complex)
   0.2 GDP-D-mannose + PAS_chr2-2_0286_M8_GNG_G3 → 0.2 GDP + PAS_chr2-2_0286_M8_GNG_G4  (Golgi)

5990. PAS_chr2-2_0286_M8_GNG_G4_mature_GLER3_final demand (PAS_chr2-2_0286_GLER3_Final_demand)
   PAS_chr2-2_0286_mature → PAS_chr2-2_0286_folding  (endoplasmic reticulum)

5991. PAS_chr2-2_0290_degradation_misfolding_c
   PAS_chr2-2_0290_misfolding → PAS_chr2-2_0290_subunit  (cytoplasm)

5992. r_PAS_chr2-2_0290_subunit_degradation
   356 H2O + 356 ATP + PAS_chr2-2_0290_subunit → 356 H+ + 356 Phosphate + 15 L-Glutamine + 19 L-Glutamate + 356 ADP + 6 L-Methionine + 32 L-Serine + 17 L-Alanine + 16 L-Aspartate + 13 Glycine + 12 L-Asparagine + 16 L-Arginine + 11 L-Tryptophan + 8 L-Phenylalanine + 22 L-Lysine + 7 L-Tyrosine + 7 L-Threonine + 5 L-Cysteine + 14 L-Leucine + 6 L-Histidine + 15 L-Valine + 22 L-Proline + 12 L-Isoleucine  (cytoplasm)

5993. PAS chr2-2 0290 M8 GLNG Golgi N linked glycosylation I sec Och1p complex (PAS_chr2-2_0290_GLNG_Golgi_N_linked_glycosylation_I_sec_Och1p_complex)
   GDP-D-mannose + PAS_chr2-2_0290_M8 → GDP + PAS_chr2-2_0290_M8_GNG_G1  (Golgi)

5994. PAS chr2-2 0290 M8 GLNG Golgi N linked glycosylation II sec MPOLI complex (PAS_chr2-2_0290_GLNG_Golgi_N_linked_glycosylation_II_sec_MPOLI_complex)
   1.8 GDP-D-mannose + PAS_chr2-2_0290_M8_GNG_G1 → 1.8 GDP + PAS_chr2-2_0290_M8_GNG_G2  (Golgi)

5995. PAS chr2-2 0290 M8 GLNG Golgi N linked glycosylation III sec MPoLII complex (PAS_chr2-2_0290_GLNG_Golgi_N_linked_glycosylation_III_sec_MPoLII_complex)
   6 GDP-D-mannose + PAS_chr2-2_0290_M8_GNG_G2 → 6 GDP + PAS_chr2-2_0290_M8_GNG_G3  (Golgi)

5996. PAS chr2-2 0290 M8 GLNG Golgi N linked glycosylation II sec Mnn2pA complex (PAS_chr2-2_0290_GLNG_Golgi_N_linked_glycosylation_II_sec_Mnn2pA_complex)
   0.2 GDP-D-mannose + PAS_chr2-2_0290_M8_GNG_G3 → 0.2 GDP + PAS_chr2-2_0290_M8_GNG_G4  (Golgi)

5997. PAS_chr2-2_0290_M8_GNG_G4 Mature (PAS_chr2-2_0290_Mature)
   PAS_chr2-2_0290_M8_GNG_G4 → PAS_chr2-2_0290_M8_GNG_G4_mature  (Golgi)

5998. PAS chr2-2 0290 M8 GLNG Golgi N linked glycosylation II sec Mnn2pB complex (PAS_chr2-2_0290_GLNG_Golgi_N_linked_glycosylation_II_sec_Mnn2pB_complex)
   0.2 GDP-D-mannose + PAS_chr2-2_0290_M8_GNG_G3 → 0.2 GDP + PAS_chr2-2_0290_M8_GNG_G4  (Golgi)

5999. PAS chr2-2 0290 M8 GLNG Golgi N linked glycosylation II sec Mnn2pC complex (PAS_chr2-2_0290_GLNG_Golgi_N_linked_glycosylation_II_sec_Mnn2pC_complex)
   0.2 GDP-D-mannose + PAS_chr2-2_0290_M8_GNG_G3 → 0.2 GDP + PAS_chr2-2_0290_M8_GNG_G4  (Golgi)

6000. PAS_chr2-2_0293_degradation_misfolding_c
   PAS_chr2-2_0293_misfolding → PAS_chr2-2_0293_subunit  (cytoplasm)

6001. r_PAS_chr2-2_0293_subunit_degradation
   358 H2O + 358 ATP + PAS_chr2-2_0293_subunit → 358 H+ + 358 Phosphate + 10 L-Glutamine + 16 L-Glutamate + 358 ADP + 9 L-Methionine + 21 L-Serine + 19 L-Alanine + 21 L-Aspartate + 16 Glycine + 13 L-Asparagine + 14 L-Arginine + 9 L-Tryptophan + 11 L-Phenylalanine + 20 L-Lysine + 9 L-Tyrosine + 14 L-Threonine + 3 L-Cysteine + 21 L-Leucine + 7 L-Histidine + 16 L-Valine + 23 L-Proline + 5 L-Isoleucine  (cytoplasm)

6002. PAS chr2-2 0293 OG M1 GLOG Golgi O linked manosylation I sec KTR complex (PAS_chr2-2_0293_GLOG_Golgi_O_linked_manosylation_I_sec_KTR_complex)
   2 GDP-D-mannose + PAS_chr2-2_0293_OG_M1 → 2 GDP + PAS_chr2-2_0293_OG_M1_GOG_G1  (Golgi)

6003. PAS_chr2-2_0293_OG_M1_GOG_G1 Mature (PAS_chr2-2_0293_Mature)
   PAS_chr2-2_0293_OG_M1_GOG_G1 → PAS_chr2-2_0293_OG_M1_GOG_G1_mature  (Golgi)

6004. PAS_chr2-2_0294 folding into m (PAS_chr2-2_0294_folding_m)
   PAS_chr2-2_0294_peptide → PAS_chr2-2_0294_folding  (mitochondrion)

6005. PAS_chr2-2_0294 Misfolding (PAS_chr2-2_0294_misfold_m)
   PAS_chr2-2_0294_folding → PAS_chr2-2_0294_misfolding  (mitochondrion)

6006. PAS_chr2-2_0294 Misfolding (PAS_chr2-2_0294_degradation_misfolding_m)
   PAS_chr2-2_0294_misfolding → PAS_chr2-2_0294_subunit  (mitochondrion)

6007. PAS_chr2-2_0303 folding into m (PAS_chr2-2_0303_folding_m)
   PAS_chr2-2_0303_peptide → PAS_chr2-2_0303_folding  (mitochondrion)

6008. PAS_chr2-2_0303 Misfolding (PAS_chr2-2_0303_misfold_m)
   PAS_chr2-2_0303_folding → PAS_chr2-2_0303_misfolding  (mitochondrion)

6009. PAS_chr2-2_0303 Misfolding (PAS_chr2-2_0303_degradation_misfolding_m)
   PAS_chr2-2_0303_misfolding → PAS_chr2-2_0303_subunit  (mitochondrion)

6010. PAS_chr2-2_0330_degradation_misfolding_c
   PAS_chr2-2_0330_misfolding → PAS_chr2-2_0330_subunit  (cytoplasm)

6011. r_PAS_chr2-2_0330_subunit_degradation
   464 H2O + 464 ATP + PAS_chr2-2_0330_subunit → 464 H+ + 464 Phosphate + 5 L-Glutamine + 7 L-Glutamate + 464 ADP + 11 L-Methionine + 35 L-Serine + 26 L-Alanine + 13 L-Aspartate + 17 Glycine + 10 L-Asparagine + 13 L-Arginine + 13 L-Tryptophan + 29 L-Phenylalanine + 9 L-Lysine + 16 L-Tyrosine + 21 L-Threonine + 7 L-Cysteine + 47 L-Leucine + 8 L-Histidine + 19 L-Valine + 24 L-Proline + 28 L-Isoleucine  (cytoplasm)

6012. PAS chr2-2 0330 M8 GLNG Golgi N linked glycosylation I sec Och1p complex (PAS_chr2-2_0330_GLNG_Golgi_N_linked_glycosylation_I_sec_Och1p_complex)
   GDP-D-mannose + PAS_chr2-2_0330_M8 → GDP + PAS_chr2-2_0330_M8_GNG_G1  (Golgi)

6013. PAS chr2-2 0330 M8 GLNG Golgi N linked glycosylation II sec MPOLI complex (PAS_chr2-2_0330_GLNG_Golgi_N_linked_glycosylation_II_sec_MPOLI_complex)
   1.8 GDP-D-mannose + PAS_chr2-2_0330_M8_GNG_G1 → 1.8 GDP + PAS_chr2-2_0330_M8_GNG_G2  (Golgi)

6014. PAS chr2-2 0330 M8 GLNG Golgi N linked glycosylation III sec MPoLII complex (PAS_chr2-2_0330_GLNG_Golgi_N_linked_glycosylation_III_sec_MPoLII_complex)
   6 GDP-D-mannose + PAS_chr2-2_0330_M8_GNG_G2 → 6 GDP + PAS_chr2-2_0330_M8_GNG_G3  (Golgi)

6015. PAS chr2-2 0330 M8 GLNG Golgi N linked glycosylation II sec Mnn2pA complex (PAS_chr2-2_0330_GLNG_Golgi_N_linked_glycosylation_II_sec_Mnn2pA_complex)
   0.2 GDP-D-mannose + PAS_chr2-2_0330_M8_GNG_G3 → 0.2 GDP + PAS_chr2-2_0330_M8_GNG_G4  (Golgi)

6016. PAS_chr2-2_0330_M8_GNG_G4 Mature (PAS_chr2-2_0330_Mature)
   PAS_chr2-2_0330_M8_GNG_G4 → PAS_chr2-2_0330_M8_GNG_G4_mature  (Golgi)

6017. PAS chr2-2 0330 M8 GLNG Golgi N linked glycosylation II sec Mnn2pB complex (PAS_chr2-2_0330_GLNG_Golgi_N_linked_glycosylation_II_sec_Mnn2pB_complex)
   0.2 GDP-D-mannose + PAS_chr2-2_0330_M8_GNG_G3 → 0.2 GDP + PAS_chr2-2_0330_M8_GNG_G4  (Golgi)

6018. PAS chr2-2 0330 M8 GLNG Golgi N linked glycosylation II sec Mnn2pC complex (PAS_chr2-2_0330_GLNG_Golgi_N_linked_glycosylation_II_sec_Mnn2pC_complex)
   0.2 GDP-D-mannose + PAS_chr2-2_0330_M8_GNG_G3 → 0.2 GDP + PAS_chr2-2_0330_M8_GNG_G4  (Golgi)

6019. PAS_chr2-2_0338 folding into p (PAS_chr2-2_0338_folding_p)
   PAS_chr2-2_0338_peptide → PAS_chr2-2_0338_folding  (peroxisome)

6020. PAS_chr2-2_0338 Misfolding (PAS_chr2-2_0338_misfold_p)
   PAS_chr2-2_0338_folding → PAS_chr2-2_0338_misfolding  (peroxisome)

6021. PAS_chr2-2_0338 Misfolding (PAS_chr2-2_0338_degradation_misfolding_p)
   PAS_chr2-2_0338_misfolding → PAS_chr2-2_0338_subunit  (peroxisome)

6022. PAS_chr2-2_0343 folding into vm (PAS_chr2-2_0343_folding_vm)
   PAS_chr2-2_0343_peptide → PAS_chr2-2_0343_folding  (vacuolar membrane)

6023. PAS_chr2-2_0343 Misfolding (PAS_chr2-2_0343_misfold_vm)
   PAS_chr2-2_0343_folding → PAS_chr2-2_0343_misfolding  (vacuolar membrane)

6024. PAS_chr2-2_0343 Misfolding (PAS_chr2-2_0343_degradation_misfolding_vm)
   PAS_chr2-2_0343_misfolding → PAS_chr2-2_0343_subunit  (vacuolar membrane)

6025. PAS chr2-2 0346 GPI G6 ERAD sec Dsk2p Rad23p Uba1p complex (PAS_chr2-2_0346_ERAD7C_sec_Dsk2p_Rad23p_Uba1p_complex)
   PAS_chr2-2_0346_GPI_G6_misf_G6 → PAS_chr2-2_0346_misfolding  (cytoplasm)

6026. PAS_chr2-2_0346_degradation_misfolding_c
   PAS_chr2-2_0346_misfolding → PAS_chr2-2_0346_subunit  (cytoplasm)

6027. r_PAS_chr2-2_0346_subunit_degradation
   175 H2O + 175 ATP + PAS_chr2-2_0346_subunit → 175 H+ + 175 Phosphate + 8 L-Glutamine + 4 L-Glutamate + 175 ADP + 2 L-Methionine + 14 L-Serine + 10 L-Alanine + L-Aspartate + 6 Glycine + 5 L-Asparagine + 5 L-Arginine + 15 L-Phenylalanine + 5 L-Lysine + 4 L-Tyrosine + 11 L-Threonine + 2 L-Cysteine + 20 L-Leucine + 4 L-Histidine + 7 L-Valine + 4 L-Proline + 9 L-Isoleucine  (cytoplasm)

6028. PAS_chr2-2_0346_GPI_G6 Mature (PAS_chr2-2_0346_Mature)
   PAS_chr2-2_0346_GPI_G6 → PAS_chr2-2_0346_GPI_G6_mature  (Golgi)

6029. PAS_chr2-2_0349 folding into n (PAS_chr2-2_0349_folding_n)
   PAS_chr2-2_0349_peptide → PAS_chr2-2_0349_folding  (nucleus)

6030. PAS_chr2-2_0349 Misfolding (PAS_chr2-2_0349_misfold_n)
   PAS_chr2-2_0349_folding → PAS_chr2-2_0349_misfolding  (nucleus)

6031. PAS_chr2-2_0349 Misfolding (PAS_chr2-2_0349_degradation_misfolding_n)
   PAS_chr2-2_0349_misfolding → PAS_chr2-2_0349_subunit  (nucleus)

6032. PAS chr2-2 0355 ERAD misfold sec Kar2p complex (PAS_chr2-2_0355_misfold_ERAD_sec_Kar2p_complex)
   7 ATP + 7 H2O + PAS_chr2-2_0355 → 7 ADP + 7 Phosphate + 7 H+ + PAS_chr2-2_0355_misf  (endoplasmic reticulum)

6033. PAS_chr2-2_0355_ERAD2B
   PAS_chr2-2_0355_misf → PAS_chr2-2_0355_misf_G1  (endoplasmic reticulum)

6034. PAS_chr2-2_0355_ER no real function3 (PAS_chr2-2_0355_ERAD3B)
   PAS_chr2-2_0355_misf_G1 → PAS_chr2-2_0355_misf_G2  (endoplasmic reticulum)

6035. PAS_chr2-2_0355_ER no real function4 (PAS_chr2-2_0355_ERAD4B)
   PAS_chr2-2_0355_misf_G2 → PAS_chr2-2_0355_misf_G3  (endoplasmic reticulum)

6036. PAS chr2-2 0355 GPImisfoldII (PAS_chr2-2_0355_ERAD5B)
   PAS_chr2-2_0355_misf_G3 → PAS_chr2-2_0355_misf_G4  (endoplasmic reticulum)

6037. PAS_chr2-2_0355_Survaliancecplx formation of misfoled protein_Yos9p_Hrd3p_Hrd1p_Usa1p_Der1p (PAS_chr2-2_0355_ERADL_sec_Ubc6p_Ubc7p_Yos9p_Hrd1p_Hrd3p_Der1p_Usa1p_complex)
   PAS_chr2-2_0355_misf_G4 → PAS_chr2-2_0355_misf_G5  (endoplasmic reticulum)

6038. PAS_chr2-2_0355_cycle_accumulation
   PAS_chr2-2_0355_misf → PAS_chr2-2_0355_misf2  (endoplasmic reticulum)

6039. PAS chr2-2 0355 cycle accumulation sec acc kar2p complex (PAS_chr2-2_0355_cycle_accumulation_sec_acc_Kar2p_complex)
   70 ATP + 70 H2O + PAS_chr2-2_0355_misf2 → 70 ADP + 70 Phosphate + 70 H+ + PAS_chr2-2_0355_misfolding_acc  (endoplasmic reticulum)

6040. PAS chr2-2 0355 ERAD sec Dsk2p Rad23p Uba1p complex (PAS_chr2-2_0355_ERAD7C_sec_Dsk2p_Rad23p_Uba1p_complex)
   PAS_chr2-2_0355_misf_G6 → PAS_chr2-2_0355_misfolding  (cytoplasm)

6041. PAS_chr2-2_0355_degradation_misfolding_c
   PAS_chr2-2_0355_misfolding → PAS_chr2-2_0355_subunit  (cytoplasm)

6042. r_PAS_chr2-2_0355_subunit_degradation
   340 H2O + 340 ATP + PAS_chr2-2_0355_subunit → 340 H+ + 340 Phosphate + 7 L-Glutamine + 8 L-Glutamate + 340 ADP + 7 L-Methionine + 20 L-Serine + 28 L-Alanine + 10 L-Aspartate + 27 Glycine + 3 L-Asparagine + 9 L-Arginine + 3 L-Tryptophan + 16 L-Phenylalanine + 22 L-Lysine + 9 L-Tyrosine + 17 L-Threonine + 2 L-Cysteine + 21 L-Leucine + L-Histidine + 24 L-Valine + 14 L-Proline + 15 L-Isoleucine  (cytoplasm)

6043. PAS_chr2-2_0355_COPII_TransM_ERGL1B_sec_Sec12p_Sar1p_Sec23p_Sec24p_Bet1p_Bos1p_complex Pre budding complex forming for soluble proteins (PAS_chr2-2_0355_COPII_TransM_ERGL1B_sec_Sec12p_Sar1p_Sec23p_Sec24p_Bet1p_Bos1p_complex)
   H2O + GTP + PAS_chr2-2_0355 → Phosphate + H+ + GDP + PAS_chr2-2_0355_COP_coated  (endoplasmic reticulum)

6044. PAS_chr2-2_0355_COPII_TransM_ERGL1B_sec_Sec12p_Sar1p_Shl23p_Lst1p_Bet1p_Bos1p_complex Pre budding complex forming for soluble proteins (PAS_chr2-2_0355_COPII_TransM_ERGL1B_sec_Sec12p_Sar1p_Shl23p_Lst1p_Bet1p_Bos1p_complex)
   H2O + GTP + PAS_chr2-2_0355 → Phosphate + H+ + GDP + PAS_chr2-2_0355_COP_coated  (endoplasmic reticulum)

6045. PAS_chr2-2_0355 Mature (PAS_chr2-2_0355_Mature)
   PAS_chr2-2_0355 → PAS_chr2-2_0355_mature  (Golgi)

6046. PAS chr2-2 0357 ERAD misfold sec Kar2p complex (PAS_chr2-2_0357_misfold_ERAD_sec_Kar2p_complex)
   10 ATP + 10 H2O + PAS_chr2-2_0357 → 10 ADP + 10 Phosphate + 10 H+ + PAS_chr2-2_0357_misf  (endoplasmic reticulum)

6047. PAS_chr2-2_0357_ERAD2B
   PAS_chr2-2_0357_misf → PAS_chr2-2_0357_misf_G1  (endoplasmic reticulum)

6048. PAS_chr2-2_0357_ER no real function3 (PAS_chr2-2_0357_ERAD3B)
   PAS_chr2-2_0357_misf_G1 → PAS_chr2-2_0357_misf_G2  (endoplasmic reticulum)

6049. PAS_chr2-2_0357_ER no real function4 (PAS_chr2-2_0357_ERAD4B)
   PAS_chr2-2_0357_misf_G2 → PAS_chr2-2_0357_misf_G3  (endoplasmic reticulum)

6050. PAS chr2-2 0357 GPImisfoldII (PAS_chr2-2_0357_ERAD5B)
   PAS_chr2-2_0357_misf_G3 → PAS_chr2-2_0357_misf_G4  (endoplasmic reticulum)

6051. PAS chr2-2 0357 sec Ubc6p Ubc7p Hrd1p Hrd3p Der1p complex (PAS_chr2-2_0357_ERADM_sec_Ubc6p_Ubc7p_Hrd1p_Hrd3p_Der1p_complex)
   PAS_chr2-2_0357_misf_G4 → PAS_chr2-2_0357_misf_G5  (endoplasmic reticulum)

6052. PAS_chr2-2_0357_ERADM2_sec_Ubc6p_Ubc7p_Doa10p_complex
   PAS_chr2-2_0357_misf_G4 → PAS_chr2-2_0357_misf_G5  (endoplasmic reticulum)

6053. PAS_chr2-2_0357_cycle_accumulation
   PAS_chr2-2_0357_misf → PAS_chr2-2_0357_misf2  (endoplasmic reticulum)

6054. PAS chr2-2 0357 cycle accumulation sec acc kar2p complex (PAS_chr2-2_0357_cycle_accumulation_sec_acc_Kar2p_complex)
   100 ATP + 100 H2O + PAS_chr2-2_0357_misf2 → 100 ADP + 100 Phosphate + 100 H+ + PAS_chr2-2_0357_misfolding_acc  (endoplasmic reticulum)

6055. PAS chr2-2 0357 ERAD sec Dsk2p Rad23p Uba1p complex (PAS_chr2-2_0357_ERAD7C_sec_Dsk2p_Rad23p_Uba1p_complex)
   PAS_chr2-2_0357_misf_G6 → PAS_chr2-2_0357_misfolding  (cytoplasm)

6056. PAS_chr2-2_0357_degradation_misfolding_c
   PAS_chr2-2_0357_misfolding → PAS_chr2-2_0357_subunit  (cytoplasm)

6057. r_PAS_chr2-2_0357_subunit_degradation
   479 H2O + 479 ATP + PAS_chr2-2_0357_subunit → 479 H+ + 479 Phosphate + 10 L-Glutamine + 14 L-Glutamate + 479 ADP + 10 L-Methionine + 23 L-Serine + 19 L-Alanine + 14 L-Aspartate + 27 Glycine + 11 L-Asparagine + 8 L-Arginine + 9 L-Tryptophan + 35 L-Phenylalanine + 16 L-Lysine + 15 L-Tyrosine + 25 L-Threonine + 5 L-Cysteine + 49 L-Leucine + 8 L-Histidine + 24 L-Valine + 17 L-Proline + 31 L-Isoleucine  (cytoplasm)

6058. PAS_chr2-2_0357_COPII_TransM_ERGL1B_sec_Sec12p_Sar1p_Sec23p_Sec24p_Bet1p_Bos1p_complex Pre budding complex forming for soluble proteins (PAS_chr2-2_0357_COPII_TransM_ERGL1B_sec_Sec12p_Sar1p_Sec23p_Sec24p_Bet1p_Bos1p_complex)
   H2O + GTP + PAS_chr2-2_0357 → Phosphate + H+ + GDP + PAS_chr2-2_0357_COP_coated  (endoplasmic reticulum)

6059. PAS_chr2-2_0357_COPII_TransM_ERGL1B_sec_Sec12p_Sar1p_Shl23p_Lst1p_Bet1p_Bos1p_complex Pre budding complex forming for soluble proteins (PAS_chr2-2_0357_COPII_TransM_ERGL1B_sec_Sec12p_Sar1p_Shl23p_Lst1p_Bet1p_Bos1p_complex)
   H2O + GTP + PAS_chr2-2_0357 → Phosphate + H+ + GDP + PAS_chr2-2_0357_COP_coated  (endoplasmic reticulum)

6060. PAS_chr2-2_0357 Mature (PAS_chr2-2_0357_Mature)
   PAS_chr2-2_0357 → PAS_chr2-2_0357_mature  (Golgi)

6061. PAS_chr2-2_0366 folding into m (PAS_chr2-2_0366_folding_m)
   PAS_chr2-2_0366_peptide → PAS_chr2-2_0366_folding  (mitochondrion)

6062. PAS_chr2-2_0366 Misfolding (PAS_chr2-2_0366_misfold_m)
   PAS_chr2-2_0366_folding → PAS_chr2-2_0366_misfolding  (mitochondrion)

6063. PAS_chr2-2_0366 Misfolding (PAS_chr2-2_0366_degradation_misfolding_m)
   PAS_chr2-2_0366_misfolding → PAS_chr2-2_0366_subunit  (mitochondrion)

6064. PAS_chr2-2_0380 folding into m (PAS_chr2-2_0380_folding_m)
   PAS_chr2-2_0380_peptide → PAS_chr2-2_0380_folding  (mitochondrion)

6065. PAS_chr2-2_0380 Misfolding (PAS_chr2-2_0380_misfold_m)
   PAS_chr2-2_0380_folding → PAS_chr2-2_0380_misfolding  (mitochondrion)

6066. PAS_chr2-2_0380 Misfolding (PAS_chr2-2_0380_degradation_misfolding_m)
   PAS_chr2-2_0380_misfolding → PAS_chr2-2_0380_subunit  (mitochondrion)

6067. PAS_chr2-2_0387 folding into n (PAS_chr2-2_0387_folding_n)
   PAS_chr2-2_0387_peptide → PAS_chr2-2_0387_folding  (nucleus)

6068. PAS_chr2-2_0387 Misfolding (PAS_chr2-2_0387_misfold_n)
   PAS_chr2-2_0387_folding → PAS_chr2-2_0387_misfolding  (nucleus)

6069. PAS_chr2-2_0387 Misfolding (PAS_chr2-2_0387_degradation_misfolding_n)
   PAS_chr2-2_0387_misfolding → PAS_chr2-2_0387_subunit  (nucleus)

6070. PAS_chr2-2_0391_degradation_misfolding_c
   PAS_chr2-2_0391_misfolding → PAS_chr2-2_0391_subunit  (cytoplasm)

6071. r_PAS_chr2-2_0391_subunit_degradation
   599 H2O + 599 ATP + PAS_chr2-2_0391_subunit → 599 H+ + 599 Phosphate + 12 L-Glutamine + 21 L-Glutamate + 599 ADP + 15 L-Methionine + 30 L-Serine + 41 L-Alanine + 16 L-Aspartate + 43 Glycine + 23 L-Asparagine + 18 L-Arginine + 16 L-Tryptophan + 34 L-Phenylalanine + 9 L-Lysine + 20 L-Tyrosine + 21 L-Threonine + 15 L-Cysteine + 37 L-Leucine + 5 L-Histidine + 40 L-Valine + 13 L-Proline + 33 L-Isoleucine  (cytoplasm)

6072. PAS chr2-2 0391 M8 GLNG Golgi N linked glycosylation I sec Och1p complex (PAS_chr2-2_0391_GLNG_Golgi_N_linked_glycosylation_I_sec_Och1p_complex)
   GDP-D-mannose + PAS_chr2-2_0391_M8 → GDP + PAS_chr2-2_0391_M8_GNG_G1  (Golgi)

6073. PAS chr2-2 0391 M8 GLNG Golgi N linked glycosylation II sec MPOLI complex (PAS_chr2-2_0391_GLNG_Golgi_N_linked_glycosylation_II_sec_MPOLI_complex)
   1.8 GDP-D-mannose + PAS_chr2-2_0391_M8_GNG_G1 → 1.8 GDP + PAS_chr2-2_0391_M8_GNG_G2  (Golgi)

6074. PAS chr2-2 0391 M8 GLNG Golgi N linked glycosylation III sec MPoLII complex (PAS_chr2-2_0391_GLNG_Golgi_N_linked_glycosylation_III_sec_MPoLII_complex)
   6 GDP-D-mannose + PAS_chr2-2_0391_M8_GNG_G2 → 6 GDP + PAS_chr2-2_0391_M8_GNG_G3  (Golgi)

6075. PAS chr2-2 0391 M8 GLNG Golgi N linked glycosylation II sec Mnn2pA complex (PAS_chr2-2_0391_GLNG_Golgi_N_linked_glycosylation_II_sec_Mnn2pA_complex)
   0.2 GDP-D-mannose + PAS_chr2-2_0391_M8_GNG_G3 → 0.2 GDP + PAS_chr2-2_0391_M8_GNG_G4  (Golgi)

6076. PAS_chr2-2_0391_M8_GNG_G4 Mature (PAS_chr2-2_0391_Mature)
   PAS_chr2-2_0391_M8_GNG_G4 → PAS_chr2-2_0391_M8_GNG_G4_mature  (Golgi)

6077. PAS chr2-2 0391 M8 GLNG Golgi N linked glycosylation II sec Mnn2pB complex (PAS_chr2-2_0391_GLNG_Golgi_N_linked_glycosylation_II_sec_Mnn2pB_complex)
   0.2 GDP-D-mannose + PAS_chr2-2_0391_M8_GNG_G3 → 0.2 GDP + PAS_chr2-2_0391_M8_GNG_G4  (Golgi)

6078. PAS chr2-2 0391 M8 GLNG Golgi N linked glycosylation II sec Mnn2pC complex (PAS_chr2-2_0391_GLNG_Golgi_N_linked_glycosylation_II_sec_Mnn2pC_complex)
   0.2 GDP-D-mannose + PAS_chr2-2_0391_M8_GNG_G3 → 0.2 GDP + PAS_chr2-2_0391_M8_GNG_G4  (Golgi)

6079. PAS_chr2-2_0401 folding into n (PAS_chr2-2_0401_folding_n)
   PAS_chr2-2_0401_peptide → PAS_chr2-2_0401_folding  (nucleus)

6080. PAS_chr2-2_0401 Misfolding (PAS_chr2-2_0401_misfold_n)
   PAS_chr2-2_0401_folding → PAS_chr2-2_0401_misfolding  (nucleus)

6081. PAS_chr2-2_0401 Misfolding (PAS_chr2-2_0401_degradation_misfolding_n)
   PAS_chr2-2_0401_misfolding → PAS_chr2-2_0401_subunit  (nucleus)

6082. PAS_chr2-2_0407 folding into m (PAS_chr2-2_0407_folding_m)
   PAS_chr2-2_0407_peptide → PAS_chr2-2_0407_folding  (mitochondrion)

6083. PAS_chr2-2_0407 Misfolding (PAS_chr2-2_0407_misfold_m)
   PAS_chr2-2_0407_folding → PAS_chr2-2_0407_misfolding  (mitochondrion)

6084. PAS_chr2-2_0407 Misfolding (PAS_chr2-2_0407_degradation_misfolding_m)
   PAS_chr2-2_0407_misfolding → PAS_chr2-2_0407_subunit  (mitochondrion)

6085. PAS_chr2-2_0420 folding into vm (PAS_chr2-2_0420_folding_vm)
   PAS_chr2-2_0420_peptide → PAS_chr2-2_0420_folding  (vacuolar membrane)

6086. PAS_chr2-2_0420 Misfolding (PAS_chr2-2_0420_misfold_vm)
   PAS_chr2-2_0420_folding → PAS_chr2-2_0420_misfolding  (vacuolar membrane)

6087. PAS_chr2-2_0420 Misfolding (PAS_chr2-2_0420_degradation_misfolding_vm)
   PAS_chr2-2_0420_misfolding → PAS_chr2-2_0420_subunit  (vacuolar membrane)

6088. PAS_chr2-2_0431 folding into n (PAS_chr2-2_0431_folding_n)
   PAS_chr2-2_0431_peptide → PAS_chr2-2_0431_folding  (nucleus)

6089. PAS_chr2-2_0431 Misfolding (PAS_chr2-2_0431_misfold_n)
   PAS_chr2-2_0431_folding → PAS_chr2-2_0431_misfolding  (nucleus)

6090. PAS_chr2-2_0431 Misfolding (PAS_chr2-2_0431_degradation_misfolding_n)
   PAS_chr2-2_0431_misfolding → PAS_chr2-2_0431_subunit  (nucleus)

6091. PAS_chr2-2_0434 folding into n (PAS_chr2-2_0434_folding_n)
   PAS_chr2-2_0434_peptide → PAS_chr2-2_0434_folding  (nucleus)

6092. PAS_chr2-2_0434 Misfolding (PAS_chr2-2_0434_misfold_n)
   PAS_chr2-2_0434_folding → PAS_chr2-2_0434_misfolding  (nucleus)

6093. PAS_chr2-2_0434 Misfolding (PAS_chr2-2_0434_degradation_misfolding_n)
   PAS_chr2-2_0434_misfolding → PAS_chr2-2_0434_subunit  (nucleus)

6094. PAS_chr2-2_0462 folding into m (PAS_chr2-2_0462_folding_m)
   PAS_chr2-2_0462_peptide → PAS_chr2-2_0462_folding  (mitochondrion)

6095. PAS_chr2-2_0462 Misfolding (PAS_chr2-2_0462_misfold_m)
   PAS_chr2-2_0462_folding → PAS_chr2-2_0462_misfolding  (mitochondrion)

6096. PAS_chr2-2_0462 Misfolding (PAS_chr2-2_0462_degradation_misfolding_m)
   PAS_chr2-2_0462_misfolding → PAS_chr2-2_0462_subunit  (mitochondrion)

6097. PAS_chr2-2_0481_degradation_misfolding_c
   PAS_chr2-2_0481_misfolding → PAS_chr2-2_0481_subunit  (cytoplasm)

6098. r_PAS_chr2-2_0481_subunit_degradation
   439 H2O + 439 ATP + PAS_chr2-2_0481_subunit → 439 H+ + 439 Phosphate + 12 L-Glutamine + 21 L-Glutamate + 439 ADP + 8 L-Methionine + 33 L-Serine + 26 L-Alanine + 16 L-Aspartate + 34 Glycine + 19 L-Asparagine + 11 L-Arginine + 11 L-Phenylalanine + 12 L-Lysine + 18 L-Tyrosine + 23 L-Threonine + L-Cysteine + 31 L-Leucine + 4 L-Histidine + 27 L-Valine + 14 L-Proline + 18 L-Isoleucine  (cytoplasm)

6099. PAS chr2-2 0481 OG M1 M8 GLNG Golgi N linked glycosylation I sec Och1p complex (PAS_chr2-2_0481_GLNG_Golgi_N_linked_glycosylation_I_sec_Och1p_complex)
   3 GDP-D-mannose + PAS_chr2-2_0481_OG_M1_M8 → 3 GDP + PAS_chr2-2_0481_OG_M1_M8_GNG_G1  (Golgi)

6100. PAS chr2-2 0481 OG M1 M8 GLNG Golgi N linked glycosylation II sec MPOLI complex (PAS_chr2-2_0481_GLNG_Golgi_N_linked_glycosylation_II_sec_MPOLI_complex)
   5.4 GDP-D-mannose + PAS_chr2-2_0481_OG_M1_M8_GNG_G1 → 5.4 GDP + PAS_chr2-2_0481_OG_M1_M8_GNG_G2  (Golgi)

6101. PAS chr2-2 0481 OG M1 M8 GLNG Golgi N linked glycosylation III sec MPoLII complex (PAS_chr2-2_0481_GLNG_Golgi_N_linked_glycosylation_III_sec_MPoLII_complex)
   18 GDP-D-mannose + PAS_chr2-2_0481_OG_M1_M8_GNG_G2 → 18 GDP + PAS_chr2-2_0481_OG_M1_M8_GNG_G3  (Golgi)

6102. PAS chr2-2 0481 OG M1 M8 GLNG Golgi N linked glycosylation II sec Mnn2pA complex (PAS_chr2-2_0481_GLNG_Golgi_N_linked_glycosylation_II_sec_Mnn2pA_complex)
   0.6 GDP-D-mannose + PAS_chr2-2_0481_OG_M1_M8_GNG_G3 → 0.6 GDP + PAS_chr2-2_0481_OG_M1_M8_GNG_G4  (Golgi)

6103. PAS chr2-2 0481 OG M1 M8 GNG G4 GLOG Golgi O linked manosylation I sec KTR complex (PAS_chr2-2_0481_GLOG_Golgi_O_linked_manosylation_I_sec_KTR_complex)
   2 GDP-D-mannose + PAS_chr2-2_0481_OG_M1_M8_GNG_G4 → 2 GDP + PAS_chr2-2_0481_OG_M1_M8_GNG_G4_GOG_G1  (Golgi)

6104. PAS_chr2-2_0481_OG_M1_M8_GNG_G4_GOG_G1 Mature (PAS_chr2-2_0481_Mature)
   PAS_chr2-2_0481_OG_M1_M8_GNG_G4_GOG_G1 → PAS_chr2-2_0481_OG_M1_M8_GNG_G4_GOG_G1_mature  (Golgi)

6105. PAS chr2-2 0481 OG M1 M8 GLNG Golgi N linked glycosylation II sec Mnn2pB complex (PAS_chr2-2_0481_GLNG_Golgi_N_linked_glycosylation_II_sec_Mnn2pB_complex)
   0.6 GDP-D-mannose + PAS_chr2-2_0481_OG_M1_M8_GNG_G3 → 0.6 GDP + PAS_chr2-2_0481_OG_M1_M8_GNG_G4  (Golgi)

6106. PAS chr2-2 0481 OG M1 M8 GLNG Golgi N linked glycosylation II sec Mnn2pC complex (PAS_chr2-2_0481_GLNG_Golgi_N_linked_glycosylation_II_sec_Mnn2pC_complex)
   0.6 GDP-D-mannose + PAS_chr2-2_0481_OG_M1_M8_GNG_G3 → 0.6 GDP + PAS_chr2-2_0481_OG_M1_M8_GNG_G4  (Golgi)

6107. PAS_chr2-2_0492 folding into m (PAS_chr2-2_0492_folding_m)
   PAS_chr2-2_0492_peptide → PAS_chr2-2_0492_folding  (mitochondrion)

6108. PAS_chr2-2_0492 Misfolding (PAS_chr2-2_0492_misfold_m)
   PAS_chr2-2_0492_folding → PAS_chr2-2_0492_misfolding  (mitochondrion)

6109. PAS_chr2-2_0492 Misfolding (PAS_chr2-2_0492_degradation_misfolding_m)
   PAS_chr2-2_0492_misfolding → PAS_chr2-2_0492_subunit  (mitochondrion)

6110. PAS_chr2-2_0494 folding into n (PAS_chr2-2_0494_folding_n)
   PAS_chr2-2_0494_peptide → PAS_chr2-2_0494_folding  (nucleus)

6111. PAS_chr2-2_0494 Misfolding (PAS_chr2-2_0494_misfold_n)
   PAS_chr2-2_0494_folding → PAS_chr2-2_0494_misfolding  (nucleus)

6112. PAS_chr2-2_0494 Misfolding (PAS_chr2-2_0494_degradation_misfolding_n)
   PAS_chr2-2_0494_misfolding → PAS_chr2-2_0494_subunit  (nucleus)

6113. PAS_chr2-2_0496 folding into m (PAS_chr2-2_0496_folding_m)
   PAS_chr2-2_0496_peptide → PAS_chr2-2_0496_folding  (mitochondrion)

6114. PAS_chr2-2_0496 Misfolding (PAS_chr2-2_0496_misfold_m)
   PAS_chr2-2_0496_folding → PAS_chr2-2_0496_misfolding  (mitochondrion)

6115. PAS_chr2-2_0496 Misfolding (PAS_chr2-2_0496_degradation_misfolding_m)
   PAS_chr2-2_0496_misfolding → PAS_chr2-2_0496_subunit  (mitochondrion)

6116. PAS_chr3_0018_degradation_misfolding_c
   PAS_chr3_0018_misfolding → PAS_chr3_0018_subunit  (cytoplasm)

6117. r_PAS_chr3_0018_subunit_degradation
   739 H2O + 739 ATP + PAS_chr3_0018_subunit → 739 H+ + 739 Phosphate + 15 L-Glutamine + 28 L-Glutamate + 739 ADP + 10 L-Methionine + 39 L-Serine + 51 L-Alanine + 11 L-Aspartate + 44 Glycine + 25 L-Asparagine + 22 L-Arginine + 12 L-Tryptophan + 37 L-Phenylalanine + 23 L-Lysine + 29 L-Tyrosine + 30 L-Threonine + 6 L-Cysteine + 55 L-Leucine + 6 L-Histidine + 47 L-Valine + 26 L-Proline + 54 L-Isoleucine  (cytoplasm)

6118. PAS chr3 0018 OG M1 M8 GLNG Golgi N linked glycosylation I sec Och1p complex (PAS_chr3_0018_GLNG_Golgi_N_linked_glycosylation_I_sec_Och1p_complex)
   GDP-D-mannose + PAS_chr3_0018_OG_M1_M8 → GDP + PAS_chr3_0018_OG_M1_M8_GNG_G1  (Golgi)

6119. PAS chr3 0018 OG M1 M8 GLNG Golgi N linked glycosylation II sec MPOLI complex (PAS_chr3_0018_GLNG_Golgi_N_linked_glycosylation_II_sec_MPOLI_complex)
   1.8 GDP-D-mannose + PAS_chr3_0018_OG_M1_M8_GNG_G1 → 1.8 GDP + PAS_chr3_0018_OG_M1_M8_GNG_G2  (Golgi)

6120. PAS chr3 0018 OG M1 M8 GLNG Golgi N linked glycosylation III sec MPoLII complex (PAS_chr3_0018_GLNG_Golgi_N_linked_glycosylation_III_sec_MPoLII_complex)
   6 GDP-D-mannose + PAS_chr3_0018_OG_M1_M8_GNG_G2 → 6 GDP + PAS_chr3_0018_OG_M1_M8_GNG_G3  (Golgi)

6121. PAS chr3 0018 OG M1 M8 GLNG Golgi N linked glycosylation II sec Mnn2pA complex (PAS_chr3_0018_GLNG_Golgi_N_linked_glycosylation_II_sec_Mnn2pA_complex)
   0.2 GDP-D-mannose + PAS_chr3_0018_OG_M1_M8_GNG_G3 → 0.2 GDP + PAS_chr3_0018_OG_M1_M8_GNG_G4  (Golgi)

6122. PAS chr3 0018 OG M1 M8 GNG G4 GLOG Golgi O linked manosylation I sec KTR complex (PAS_chr3_0018_GLOG_Golgi_O_linked_manosylation_I_sec_KTR_complex)
   6 GDP-D-mannose + PAS_chr3_0018_OG_M1_M8_GNG_G4 → 6 GDP + PAS_chr3_0018_OG_M1_M8_GNG_G4_GOG_G1  (Golgi)

6123. PAS_chr3_0018_OG_M1_M8_GNG_G4_GOG_G1 Mature (PAS_chr3_0018_Mature)
   PAS_chr3_0018_OG_M1_M8_GNG_G4_GOG_G1 → PAS_chr3_0018_OG_M1_M8_GNG_G4_GOG_G1_mature  (Golgi)

6124. PAS chr3 0018 OG M1 M8 GLNG Golgi N linked glycosylation II sec Mnn2pB complex (PAS_chr3_0018_GLNG_Golgi_N_linked_glycosylation_II_sec_Mnn2pB_complex)
   0.2 GDP-D-mannose + PAS_chr3_0018_OG_M1_M8_GNG_G3 → 0.2 GDP + PAS_chr3_0018_OG_M1_M8_GNG_G4  (Golgi)

6125. PAS chr3 0018 OG M1 M8 GLNG Golgi N linked glycosylation II sec Mnn2pC complex (PAS_chr3_0018_GLNG_Golgi_N_linked_glycosylation_II_sec_Mnn2pC_complex)
   0.2 GDP-D-mannose + PAS_chr3_0018_OG_M1_M8_GNG_G3 → 0.2 GDP + PAS_chr3_0018_OG_M1_M8_GNG_G4  (Golgi)

6126. PAS_chr3_0022_degradation_misfolding_c
   PAS_chr3_0022_misfolding → PAS_chr3_0022_subunit  (cytoplasm)

6127. r_PAS_chr3_0022_subunit_degradation
   781 H2O + 781 ATP + PAS_chr3_0022_subunit → 781 H+ + 781 Phosphate + 11 L-Glutamine + 22 L-Glutamate + 781 ADP + 7 L-Methionine + 63 L-Serine + 47 L-Alanine + 17 L-Aspartate + 49 Glycine + 25 L-Asparagine + 24 L-Arginine + 21 L-Tryptophan + 47 L-Phenylalanine + 20 L-Lysine + 30 L-Tyrosine + 33 L-Threonine + 9 L-Cysteine + 53 L-Leucine + 5 L-Histidine + 50 L-Valine + 25 L-Proline + 44 L-Isoleucine  (cytoplasm)

6128. PAS chr3 0022 OG M1 M8 GLNG Golgi N linked glycosylation I sec Och1p complex (PAS_chr3_0022_GLNG_Golgi_N_linked_glycosylation_I_sec_Och1p_complex)
   2 GDP-D-mannose + PAS_chr3_0022_OG_M1_M8 → 2 GDP + PAS_chr3_0022_OG_M1_M8_GNG_G1  (Golgi)

6129. PAS chr3 0022 OG M1 M8 GLNG Golgi N linked glycosylation II sec MPOLI complex (PAS_chr3_0022_GLNG_Golgi_N_linked_glycosylation_II_sec_MPOLI_complex)
   3.6 GDP-D-mannose + PAS_chr3_0022_OG_M1_M8_GNG_G1 → 3.6 GDP + PAS_chr3_0022_OG_M1_M8_GNG_G2  (Golgi)

6130. PAS chr3 0022 OG M1 M8 GLNG Golgi N linked glycosylation III sec MPoLII complex (PAS_chr3_0022_GLNG_Golgi_N_linked_glycosylation_III_sec_MPoLII_complex)
   12 GDP-D-mannose + PAS_chr3_0022_OG_M1_M8_GNG_G2 → 12 GDP + PAS_chr3_0022_OG_M1_M8_GNG_G3  (Golgi)

6131. PAS chr3 0022 OG M1 M8 GLNG Golgi N linked glycosylation II sec Mnn2pA complex (PAS_chr3_0022_GLNG_Golgi_N_linked_glycosylation_II_sec_Mnn2pA_complex)
   0.4 GDP-D-mannose + PAS_chr3_0022_OG_M1_M8_GNG_G3 → 0.4 GDP + PAS_chr3_0022_OG_M1_M8_GNG_G4  (Golgi)

6132. PAS chr3 0022 OG M1 M8 GNG G4 GLOG Golgi O linked manosylation I sec KTR complex (PAS_chr3_0022_GLOG_Golgi_O_linked_manosylation_I_sec_KTR_complex)
   2 GDP-D-mannose + PAS_chr3_0022_OG_M1_M8_GNG_G4 → 2 GDP + PAS_chr3_0022_OG_M1_M8_GNG_G4_GOG_G1  (Golgi)

6133. PAS_chr3_0022_OG_M1_M8_GNG_G4_GOG_G1 Mature (PAS_chr3_0022_Mature)
   PAS_chr3_0022_OG_M1_M8_GNG_G4_GOG_G1 → PAS_chr3_0022_OG_M1_M8_GNG_G4_GOG_G1_mature  (Golgi)

6134. PAS chr3 0022 OG M1 M8 GLNG Golgi N linked glycosylation II sec Mnn2pB complex (PAS_chr3_0022_GLNG_Golgi_N_linked_glycosylation_II_sec_Mnn2pB_complex)
   0.4 GDP-D-mannose + PAS_chr3_0022_OG_M1_M8_GNG_G3 → 0.4 GDP + PAS_chr3_0022_OG_M1_M8_GNG_G4  (Golgi)

6135. PAS chr3 0022 OG M1 M8 GLNG Golgi N linked glycosylation II sec Mnn2pC complex (PAS_chr3_0022_GLNG_Golgi_N_linked_glycosylation_II_sec_Mnn2pC_complex)
   0.4 GDP-D-mannose + PAS_chr3_0022_OG_M1_M8_GNG_G3 → 0.4 GDP + PAS_chr3_0022_OG_M1_M8_GNG_G4  (Golgi)

6136. PAS_chr3_0024_degradation_misfolding_c
   PAS_chr3_0024_misfolding → PAS_chr3_0024_subunit  (cytoplasm)

6137. r_PAS_chr3_0024_subunit_degradation
   860 H2O + 860 ATP + PAS_chr3_0024_subunit → 860 H+ + 860 Phosphate + 13 L-Glutamine + 30 L-Glutamate + 860 ADP + 21 L-Methionine + 56 L-Serine + 50 L-Alanine + 18 L-Aspartate + 57 Glycine + 20 L-Asparagine + 19 L-Arginine + 15 L-Tryptophan + 42 L-Phenylalanine + 26 L-Lysine + 33 L-Tyrosine + 44 L-Threonine + 12 L-Cysteine + 70 L-Leucine + 9 L-Histidine + 52 L-Valine + 21 L-Proline + 55 L-Isoleucine  (cytoplasm)

6138. PAS chr3 0024 M8 GLNG Golgi N linked glycosylation I sec Och1p complex (PAS_chr3_0024_GLNG_Golgi_N_linked_glycosylation_I_sec_Och1p_complex)
   2 GDP-D-mannose + PAS_chr3_0024_M8 → 2 GDP + PAS_chr3_0024_M8_GNG_G1  (Golgi)

6139. PAS chr3 0024 M8 GLNG Golgi N linked glycosylation II sec MPOLI complex (PAS_chr3_0024_GLNG_Golgi_N_linked_glycosylation_II_sec_MPOLI_complex)
   3.6 GDP-D-mannose + PAS_chr3_0024_M8_GNG_G1 → 3.6 GDP + PAS_chr3_0024_M8_GNG_G2  (Golgi)

6140. PAS chr3 0024 M8 GLNG Golgi N linked glycosylation III sec MPoLII complex (PAS_chr3_0024_GLNG_Golgi_N_linked_glycosylation_III_sec_MPoLII_complex)
   12 GDP-D-mannose + PAS_chr3_0024_M8_GNG_G2 → 12 GDP + PAS_chr3_0024_M8_GNG_G3  (Golgi)

6141. PAS chr3 0024 M8 GLNG Golgi N linked glycosylation II sec Mnn2pA complex (PAS_chr3_0024_GLNG_Golgi_N_linked_glycosylation_II_sec_Mnn2pA_complex)
   0.4 GDP-D-mannose + PAS_chr3_0024_M8_GNG_G3 → 0.4 GDP + PAS_chr3_0024_M8_GNG_G4  (Golgi)

6142. PAS_chr3_0024_M8_GNG_G4 Mature (PAS_chr3_0024_Mature)
   PAS_chr3_0024_M8_GNG_G4 → PAS_chr3_0024_M8_GNG_G4_mature  (Golgi)

6143. PAS chr3 0024 M8 GLNG Golgi N linked glycosylation II sec Mnn2pB complex (PAS_chr3_0024_GLNG_Golgi_N_linked_glycosylation_II_sec_Mnn2pB_complex)
   0.4 GDP-D-mannose + PAS_chr3_0024_M8_GNG_G3 → 0.4 GDP + PAS_chr3_0024_M8_GNG_G4  (Golgi)

6144. PAS chr3 0024 M8 GLNG Golgi N linked glycosylation II sec Mnn2pC complex (PAS_chr3_0024_GLNG_Golgi_N_linked_glycosylation_II_sec_Mnn2pC_complex)
   0.4 GDP-D-mannose + PAS_chr3_0024_M8_GNG_G3 → 0.4 GDP + PAS_chr3_0024_M8_GNG_G4  (Golgi)

6145. PAS_chr3_0036_degradation_misfolding_c
   PAS_chr3_0036_misfolding → PAS_chr3_0036_subunit  (cytoplasm)

6146. r_PAS_chr3_0036_subunit_degradation
   335 H2O + 335 ATP + PAS_chr3_0036_subunit → 335 H+ + 335 Phosphate + 10 L-Glutamine + 15 L-Glutamate + 335 ADP + 6 L-Methionine + 22 L-Serine + 24 L-Alanine + 3 L-Aspartate + 25 Glycine + 6 L-Asparagine + 11 L-Arginine + 5 L-Tryptophan + 15 L-Phenylalanine + 17 L-Lysine + 9 L-Tyrosine + 17 L-Threonine + 3 L-Cysteine + 28 L-Leucine + 3 L-Histidine + 17 L-Valine + 9 L-Proline + 14 L-Isoleucine  (cytoplasm)

6147. PAS chr3 0036 M8 GLNG Golgi N linked glycosylation I sec Och1p complex (PAS_chr3_0036_GLNG_Golgi_N_linked_glycosylation_I_sec_Och1p_complex)
   2 GDP-D-mannose + PAS_chr3_0036_M8 → 2 GDP + PAS_chr3_0036_M8_GNG_G1  (Golgi)